Citric Acid Cycle in Paenibacillus sp. JDR-2
Subsystem of KBase model GCF_000023585.1, a genome-scale metabolic model of Paenibacillus sp. JDR-2. It holds 3 reactions and 6 genes.
The model file names no subsystems; reactions are grouped by the subsystem or pathway that their identifiers have in BiGG, VMH, KEGG or MetaCyc, so a group may be only a fragment of its pathway.

reaction | equation | compartment | EC | gene rule | PMID
rxn08528_c0: fumarate reductase | Fumarate + 2-Demethylmenaquinol 8 ⇌ Succinate + 2-Demethylmenaquinone 8 | cytosol | 1.3.99.1 | (PJDR2_RS27450 and PJDR2_RS24185 and PJDR2_RS27430) or PJDR2_RS24190 or (PJDR2_RS27450 and PJDR2_RS24185 and PJDR2_RS24180 and PJDR2_RS27430) | -
rxn08527_c0: fumarate reductase | Fumarate + Menaquinol 8 ⇌ Succinate + Menaquinone 8 | cytosol | 1.3.99.1 | (PJDR2_RS27450 and PJDR2_RS24185 and PJDR2_RS27430) or PJDR2_RS24190 or (PJDR2_RS27450 and PJDR2_RS24185 and PJDR2_RS24180 and PJDR2_RS27430) | -
rxn08901_c0: Malate dehydrogenase (menaquinone 8 as acceptor) | L-Malate + Menaquinone 8 → Oxaloacetate + Menaquinol 8 | cytosol | 1.1.99.16 | PJDR2_RS30990 | -

Genes: PJDR2_RS27450, PJDR2_RS24185, PJDR2_RS27430, PJDR2_RS24190, PJDR2_RS24180, PJDR2_RS30990